EMBL GEMs Prevotella maculosa DSM 19339 JCM 15638: genome-scale metabolic model of Prevotella maculosa DSM 19339 JCM 15638
Built automatically with CarveMe from the RefSeq genome (Machado et al. 2018, PMID 30192979).

The model has 1297 reactions, 982 metabolites and 455 genes. Metabolites by compartment: cytosol 650, periplasm 176, extracellular space 156.
The model file names no subsystems; reactions are grouped by the subsystem or pathway that their identifiers have in BiGG, VMH, KEGG or MetaCyc, so a group may be only a fragment of its pathway.

Subsystems (reactions, genes):
- Exchange and demand reactions: 154, 0
- Cell Envelope Biosynthesis: 113, 33
- Glycerophospholipid metabolism: 102, 10
- Transport, Inner Membrane: 98, 20
- Nucleotide Salvage Pathway: 94, 36
- Cofactor and Prosthetic Group Biosynthesis: 76, 58
- Alternate Carbon Metabolism: 72, 67
- Transport, Outer Membrane Porin: 66, 2
- Transport: 49, 22
- Transport, extracellular: 38, 8
- Lipopolysaccharide Biosynthesis / Recycling: 24, 16
- Purine and Pyrimidine Biosynthesis: 22, 23
- Membrane Lipid Metabolism: 19, 8
- Inorganic Ion Transport and Metabolism: 19, 6
- Arginine and proline metabolism: 18, 14
- Methionine Metabolism: 17, 9
- Valine, leucine, and isoleucine metabolism: 15, 11
- Glycolysis / Gluconeogenesis: 15, 19
- Tyrosine, Tryptophan, and Phenylalanine Metabolism: 14, 16
- Murein Recycling: 13, 11
- Folate Metabolism: 13, 8
- Murein Biosynthesis: 12, 7
- Threonine and Lysine Metabolism: 12, 10
- Oxidative Phosphorylation: 11, 9
- Histidine metabolism: 10, 8
- Reactions with no subsystem: 9, 7
- Glycine and Serine Metabolism: 9, 8
- Cysteine Metabolism: 8, 8
- Alanine and Aspartate Metabolism: 8, 9
- Pentose phosphate pathway: 8, 6
- Transport, Outer Membrane: 7, 1
- 4 hydroxyphenylacetate catabolism: 6, 1
- Citric Acid Cycle: 6, 7
- Xylan Metabolism: 6, 5
- NAD Metabolism: 6, 6
- Amino Acid Metabolism: 5, 5
- Glutamate metabolism: 5, 4
- Pyruvate metabolism: 4, 5
- Lysine biosynthesis: 4, 3
- Nucleotide Metabolism: 4, 4
- Nitrogen metabolism: 4, 3
- Fatty Acid Metabolism: 4, 0
- Central Metabolism: 4, 6
- Anaplerotic Reactions: 4, 3
- Fatty Acid Degradation: 3, 2
- Riboflavin metabolism: 3, 3
- Purine metabolism: 3, 1
- Methylglyoxal Metabolism: 3, 4
- Starch metabolism: 3, 2
- Carbohydrates and related molecules: 3, 3
- Starch and sucrose metabolism: 3, 5
- Pyrimidine metabolism: 3, 3
- Folate biosynthesis: 3, 2
- Fatty acid activation: 3, 2
- Galactose metabolism: 3, 1
- Glyoxylate and dicarboxylate metabolism: 3, 0
- Fructose and mannose metabolism: 3, 2
- Tyrosine metabolism: 2, 1
- Pentose and glucuronate interconversions: 2, 1
- Lipids: 2, 1
- Propanoate metabolism: 2, 2
- Aromatic Compound degradation: 2, 0
- Polyprenyl Metabolism: 2, 1
- Glucan Metabolism: 2, 3
- Nitrite metabolism: 2, 2
- Amino acids and related molecules: 2, 2
- Laminarine Metabolism: 2, 3
- Biomass and maintenance functions: 2, 3
- Glycine, serine, alanine, and threonine metabolism: 2, 1
- Ubiquinone and other terpenoid-quinone biosynthesis: 1, 1
- Aminosugars metabolism: 1, 0
- Nucleotides and nucleic acids: 1, 1
- Nucleotides: 1, 1
- IMP Biosynthesis: 1, 1
- Cellulose Metabolism: 1, 0
- Alternate Carbon and Nitrogen source, Amines and Polyamines Metabolism: 1, 1
- Glycogen Metabolism: 1, 1
- Calvin cycle/Pentose phosphate pathway: 1, 0
- Glutathione metabolism: 1, 1
- Butanoate metabolism: 1, 0
- Terpenoid backbone biosynthesis: 1, 1
- Nicotinate and nicotinamide metabolism: 1, 1
- Nitrate Reduction Pathway: 1, 0
- Photorespiration/Glyoxylate Degredation: 1, 1
- TCA cycle: 1, 1
- Vitamins and Cofactor Biosynthesis: 1, 1
- Raffinose Metabolism: 1, 2
- Secondary transporters: 1, 1
- Cofactor Metabolism: 1, 0
- Glycogen and sucrose metabolism: 1, 1
- Oxidoreduction of electron transfer metabolites: 1, 0
- FUM transport: 1, 1
- SUC transport: 1, 0
- Lipopolysaccharide biosynthesis: 1, 1
- Cofactor and Prosthetic Group Metabolism: 1, 2
- Aromatic Compounds Degradation, Toluene Pathway: 1, 0

Biomass reaction Biomass reaction: 0.000215957 10-Formyltetrahydrofolate + 0.497466 L-Alanine + 0.000215957 S-Adenosyl-L-methionine + 0.286451 L-Arginine + 0.233442 L-Asparagine + 0.233442 L-Aspartate + 52.4155 ATP + 0.00504062 Calcium + 0.00504062 Chloride + 0.000557809 Coenzyme A + 9.68419e-05 Co2+ + 0.129292 CTP + 0.000686609 Cu2+ + 0.0886878 L-Cysteine + 0.0253397 DATP + 0.0261638 DCTP + 0.0261638 DGTP + 0.0253397 DTTP + 0.000215957 Flavin adenine dinucleotide oxidized + 0.00650293 Fe2+ + 0.00756142 Fe3+ + 0.254849 L-Glutamine + 0.254849 L-Glutamate + 0.59329 Glycine + 0.208303 GTP + 47.0666 H2O + 0.0917461 L-Histidine + 0.281354 L-Isoleucine + 0.189029 Potassium + 0.436303 L-Leucine + 0.332324 L-Lysine + 0.148832 L-Methionine + 0.00840103 Magnesium + 0.000215957 5,10-Methylenetetrahydrofolate + 0.000669178 Mn2+ + 9.68419e-05 Menaquinol 8 + 0.00177318 Nicotinamide adenine dinucleotide + 0.000432883 Nicotinamide adenine dinucleotide phosphate + 0.179414 L-Phenylalanine + 0.214074 L-Proline + 0.000215957 Pyridoxal 5'-phosphate + 0.000215957 Riboflavin + 0.208977 L-Serine + 0.004201 Sulfate + 0.000215957 5,6,7,8-Tetrahydrofolate + 0.000215957 Thiamine diphosphate + 0.245675 L-Threonine + 0.0550478 L-Tryptophan + 0.133541 L-Tyrosine + 0.0968419 Undecaprenyl-diphospho-N-acetylmuramoyl-(N-acetylglucosamine)-L-ala-D-glu-meso-2,6-diaminopimeloyl-D-ala-D-ala + 0.139553 UTP + 0.409798 L-Valine + 0.000330231 Zinc => 52.2462 ADP + 52.2462 H+ + 52.242 Phosphate + 0.749462 Diphosphate